Organism: Bos taurus
Category: Metabolite Pathway / Metabolic
Propagated by homology from SMP0022917

Description:
A triglyceride (TG, triacylglycerol, TAG, or triacylglyceride) is an ester derived from glycerol and three fatty acids. Triglycerides are the main constituents of body fat in humans and other animals, as well as vegetable fat. They are also present in the blood to enable the bidirectional transference of adipose fat and blood glucose from the liver, and are a major component of human skin oils. (Wikipedia) De novo biosynthesis of triglycerides is also known as the phosphatidic acid pathway, and it is mainly associated with the liver and adipose tissue. All membrane-localized enzymes are coloured dark green in the image. First, dihydroxyacetone phosphate (or glycerone phosphate) from glycolysis is used by the cytosolic enzyme glycerol-3-phosphate dehydrogenase [NAD(+)] to synthesize sn-glycerol 3-phosphate. Second, the mitochondrial outer membrane enzyme glycerol-3-phosphate acyltransferase esterifies an acyl-group to the sn-1 position of sn-glycerol 3-phosphate to form 1-acyl-sn-glycerol 3-phosphate (lysophosphatidic acid or LPA). The next three steps are localized to the endoplasmic reticulum membrane. The enzyme 1-acyl-sn-glycerol-3-phosphate acyltransferase converts LPA into phosphatidic acid (1,2-diacyl-sn-glycerol 3-phosphate) by esterifying an acyl-group to the sn-2 position of the glycerol backbone. Next, magnesium-dependent phosphatidate phosphatase catalyzes the conversion of phosphatidic acid into diacylglycerol. Last, the enzyme diacylglycerol O-acyltransferase synthesizes triacylglycerol from diacylglycerol and a fatty acyl-CoA.

Proteins:
Glycerol-3-phosphate dehydrogenase [NAD(+)], cytoplasmic (GPD1, Q5EA88)

Metabolites:
Coenzyme A; DG(20:1(11Z)/18:4(6Z,9Z,12Z,15Z)/0:0); Dihydroxyacetone phosphate; Glycerol 3-phosphate; Gondoyl-CoA; Hydrogen Ion; LysoPA(20:1(11Z)/0:0); NAD; NADH; Nervonoyl-CoA; PA(20:1(11Z)/18:4(6Z,9Z,12Z,15Z)); Phosphate; Stearidonoyl-CoA; TG(20:1(11Z)/18:4(6Z,9Z,12Z,15Z)/24:1(15Z)); Water

Reactions among these elements:
1. Dihydroxyacetone phosphate + NADH => Glycerol 3-phosphate + NAD; catalysed by Glycerol-3-phosphate dehydrogenase [NAD(+)], cytoplasmic (GPD1)
2. Gondoyl-CoA + Glycerol 3-phosphate => Coenzyme A + LysoPA(20:1(11Z)/0:0); catalysed by Glycerol-3-phosphate acyltransferase (GNPAT)
3. LysoPA(20:1(11Z)/0:0) + Stearidonoyl-CoA => Coenzyme A + PA(20:1(11Z)/18:4(6Z,9Z,12Z,15Z)); catalysed by 1-Acyl-sn-glycerol-3-phosphate acyltransferase
4. PA(20:1(11Z)/18:4(6Z,9Z,12Z,15Z)) + Water => DG(20:1(11Z)/18:4(6Z,9Z,12Z,15Z)/0:0) + Phosphate; catalysed by Phosphatidate phosphatase
5. DG(20:1(11Z)/18:4(6Z,9Z,12Z,15Z)/0:0) + Nervonoyl-CoA => TG(20:1(11Z)/18:4(6Z,9Z,12Z,15Z)/24:1(15Z)) + Coenzyme A; catalysed by Diacylglycerol O-acyltransferase

References:
PMID 16305752, PMID 16276094, PMID 11860120, PMID 19393038, PMID 11827942, PMID 12077321

Pathway: De Novo Triacylglycerol Biosynthesis TG(20:1(11Z)/18:4(6Z,9Z,12Z,15Z)/24:1(15Z)) (SMP0155544, PW157213)